AGORA2 Staphylococcus aureus M1563: Lysine metabolism
Organism: Staphylococcus aureus M1563
8 reactions and 8 genes.

- L-Aspartate 4-semialdehyde + Pyruvate ⇌ 4-hydroxy-tetrahydrodipicolinate + Water + proton in the cytosol. 4-hydroxy-tetrahydrodipicolinate synthase, encoded by 1158504.3.1483.peg.
- 4-hydroxy-tetrahydrodipicolinate + proton + Nicotinamide adenine dinucleotide - reduced ⇌ Water + Nicotinamide adenine dinucleotide + 2,3,4,5-Tetrahydrodipicolinate in the cytosol. 4-hydroxy-tetrahydrodipicolinate reductase, encoded by 1158504.3.1484.peg.
- L-glutamate + Water + proton + 2,3,4,5-Tetrahydrodipicolinate → LL-2,6-Diaminoheptanedioate + 2-Oxoglutarate in the cytosol. L,L-diaminopimelate aminotransferase (irreversible), encoded by 1158504.3.1485.peg.
- LL-2,6-Diaminoheptanedioate ⇌ meso-2,6-Diaminoheptanedioate in the cytosol. diaminopimelate epimerase (EC 5.1.1.7), encoded by UEO_RS11445.
- meso-2,6-Diaminoheptanedioate + proton → Carbon dioxide + L-lysine in the cytosol. diaminopimelate decarboxylase (EC 4.1.1.20), encoded by 1158504.3.1768_21.peg.
- proton + L-lysine → 1,5-Diaminopentane + Carbon dioxide in the cytosol. lysine decarboxylase (EC 4.1.1.18), encoded by UEO_RS07215.
- 2-Oxoglutarate + N6-Acetyl-LL-2,6-diaminoheptanedioate ⇌ N Acetyl L 2 amino 6 oxopimelate + L-glutamate in the cytosol. Acetyl-L,L-diaminopimelate aminotransferase (EC 2.6.1.-), encoded by 1158504.3.1486.peg.
- Water + N6-Acetyl-LL-2,6-diaminoheptanedioate → LL-2,6-Diaminoheptanedioate + Acetate in the cytosol. N-acetyl-L,L-diaminopimelate deacetylase irreversible, encoded by 1158504.3.1487_18.peg.